Pathway: Two-component system - Bacillus sp. NSP9.1
KEGG pathway banp02020
Organism: Bacillus sp. NSP9.1 (Prokaryotes > Bacteria > Bacilli > Bacillus)
Genes are placed on KEGG's reference pathway by orthology. The organism may not use every step.
Only part of this genome's gene assignments is listed here.
Class: Environmental Information Processing > Signal transduction

Two-component signal transduction systems enable bacteria to sense, respond, and adapt to changes in their environment or in their intracellular state. Each two-component system consists of a sensor protein-histidine kinase (HK) and a response regulator (RR). In the prototypical two-component pathway, the sensor HK phosphorylates its own conserved His residue in response to a signal(s) in the environment. Subsequently, the phosphoryl group of HK is transferred onto a specific Asp residue on the RR. The activated RR can then effect changes in cellular physiology, often by regulating gene expression. Two-component pathways thus often enable cells to sense and respond to stimuli by inducing changes in transcription.

Genes
* phoB (M654_016495): alkaline phosphatase [K01077; EC 3.1.3.1]
* glnA (M654_011995): glutamine synthetase [K01915; EC 6.3.1.2]
* dltA (M654_002035): D-alanine--poly(phosphoribitol) ligase subunit 1 [K03367; EC 6.1.1.13]
* spo0A (M654_015515): two-component system, response regulator, stage 0 sporulation protein A [K07699]
* dltC (M654_002025): D-alanine--poly(phosphoribitol) ligase subunit 2 [K14188; EC 6.1.1.13]
